EMBL GEMs Delftia acidovorans SPH 1: Glycine and Serine Metabolism
Organism: Delftia acidovorans SPH 1
9 reactions and 16 genes.
The model file names no subsystems; reactions are grouped by the subsystem or pathway that their identifiers have in BiGG, VMH, KEGG or MetaCyc, so a group may be only a fragment of its pathway.

1. D-serine dehydrogenase
   NADP+ + D-Serine ⇌ 2-Aminomalonate semialdehyde + H+ + NADPH  (cytosol)
   Genes: WP_012203969.1 or WP_012207576.1

2. L-serine dehydrogenase, EC 1.1.1.276
   NADP+ + L-Serine ⇌ 2-Aminomalonate semialdehyde + H+ + NADPH  (cytosol)
   Genes: WP_012203969.1 or WP_012207576.1

3. Glycerate kinase, EC 2.7.1.31
   ATP + (R)-Glycerate → D-Glycerate 2-phosphate + ADP + H+  (cytosol)
   Genes: WP_012204038.1

4. Phosphoglycerate dehydrogenase, EC 1.1.1.95
   3-Phospho-D-glycerate + NAD+ → 3-Phosphohydroxypyruvate + H+ + NADH  (cytosol)
   Genes: WP_012202286.1 or WP_012203311.1 or WP_012207593.1

5. Phosphoserine transaminase, EC 2.6.1.52
   3-Phosphohydroxypyruvate + L-Glutamate → 2-Oxoglutarate + O-Phospho-L-serine  (cytosol)
   Genes: WP_012206519.1

6. Phosphoserine phosphatase (L-serine), EC 3.1.3.3
   H2O + O-Phospho-L-serine → Phosphate + L-Serine  (cytosol)
   Genes: WP_012204110.1 or WP_012204694.1

7. Glycine hydroxymethyltransferase, reversible, EC 2.1.2.1
   L-Serine + 5,6,7,8-Tetrahydrofolate ⇌ Glycine + H2O + 5,10-Methylenetetrahydrofolate  (cytosol)
   Genes: WP_012205535.1 or WP_012206754.1 or WP_043781943.1

8. L-serine deaminase, EC 4.3.1.19
   L-Serine → Ammonium + Pyruvate  (cytosol)
   Genes: WP_012205419.1 or WP_012207482.1 or WP_043780198.1

9. L-threonine dehydrogenase, EC 1.1.1.103
   NAD+ + L-Threonine → L-2-Amino-3-oxobutanoate + H+ + NADH  (cytosol)
   Genes: WP_012206318.1